A KEGG organism pathway
Organism: Microbacterium sp. RG1 (Prokaryotes > Bacteria > Actinomycetota > Microbacterium)
Genes are placed on KEGG's reference pathway by orthology. The organism may not use every step.
Only part of this genome's gene assignments is listed here.

## Reactions
- 3,4-Dihydroxybenzoate => 3-Carboxy-cis,cis-muconate. 3,4-Dihydroxybenzoate + Oxygen <=> 3-Carboxy-cis,cis-muconate (R01631, EC 1.13.11.3). Catalysed by protocatechuate 3,4-dioxygenase, alpha subunit: pcaG (EHF32_14030); protocatechuate 3,4-dioxygenase, beta subunit: pcaH (EHF32_14025).
- 2-Carboxy-2,5-dihydro-5-oxofuran-2-acetate => 2-Oxo-2,3-dihydrofuran-5-acetate. 2-Carboxy-2,5-dihydro-5-oxofuran-2-acetate <=> 2-Oxo-2,3-dihydrofuran-5-acetate + CO2 (R03470, EC 4.1.1.44). Catalysed by 4-carboxymuconolactone decarboxylase: pcaC (EHF32_14045).

The pathway described above: Degradation of aromatic compounds - Microbacterium sp. RG1
KEGG pathway mice01220
Class: Pathway map
